One subsystem of AGORA2 Streptococcus pneumoniae GA19690, a genome-scale metabolic model of Streptococcus pneumoniae GA19690, version 2.01: 53 reactions and 24 genes.

- AMP + ATP <-> 2 ADP in the cytosol. Adenylate Kinase (EC 2.7.4.3), encoded by 760800.3.207_17.peg.
- AMP + triphosphate(5-) <-> ADP + Diphosphate in the cytosol. adenylate kinase (Inorganic triphosphate) (EC 2.7.4.3), encoded by SPAR59_RS04155.
- AMP + GTP <-> ADP + GDP in the cytosol. Adentylate Kinase (GTP) (EC 2.7.4.10, 2.7.4.4), encoded by 760800.3.207_17.peg.
- ATP -> 3,5-cyclic AMP(1-) + Diphosphate in the cytosol. Adenylate Cyclase (EC 4.6.1.1), encoded by SPAR59_RS08705 or SPAR59_RS08705.
- ADPribose + H2O -> AMP + 2 H+ + alpha-D-Ribose 5-phosphate in the cytosol. ADPribose Diphosphatase (EC 3.6.1.13), encoded by SPAR59_RS08135.
- H2O + adenosine 3,5-bismonophosphate(4-) -> AMP + phosphate in the cytosol. 3, 5-Bisphosphate Nucleotidase (EC 3.1.3.7, 3.1.3.97), no gene assigned.
- ATP + Cytidine -> ADP + CMP + H+ in the cytosol. ATPcytidine 5-Phosphotransferase (EC 2.7.1.213, 2.7.1.48), encoded by SPAR59_RS09140.
- Cytidine + GTP -> CMP + GDP + H+ in the cytosol. cytidine kinase (GTP) (EC 2.7.1.213, 2.7.1.48), encoded by SPAR59_RS09140.
- ATP + CMP <-> ADP + CDP in the cytosol. Cytidylate Kinase (CMP) (EC 2.7.4.14, 2.7.4.25), encoded by SPAR59_RS10795.
- AMP + CTP <-> ADP + CDP in the cytosol. adenylate kinase (CTP), encoded by 760800.3.207_17.peg.
- ATP + CDP <-> ADP + CTP in the cytosol. Nucleoside-Diphosphate Kinase (ATP:CDP) (EC 2.7.4.6), encoded by SPAR59_RS12550.
- CTP + Reduced thioredoxin -> dCTP + H2O + Oxidized thioredoxin in the cytosol. ribonucleoside-triphosphate reductase (CTP) (EC 1.17.4.2), encoded by SPAR59_RS04020.
- AMP + dCTP <-> ADP + dCDP in the cytosol. adenylate kinase (dCTP), encoded by 760800.3.207_17.peg.
- ATP + dCMP <-> ADP + dCDP in the cytosol. Cytidylate Kinase (dCMP) (EC 2.7.4.13, 2.7.4.14, 2.7.4.25), encoded by SPAR59_RS10795.
- ATP + dCDP <-> ADP + dCTP in the cytosol. Nucleoside-Diphosphate Kinase (ATP:dCDP) (EC 2.7.4.6), encoded by SPAR59_RS12550.
- CDP + Reduced thioredoxin -> dCDP + H2O + Oxidized thioredoxin in the cytosol. Ribonucleoside-Diphosphate Reductase (CDP) (EC 1.17.4.1), encoded by SPAR59_RS09015 and SPAR59_RS09010 and SPAR59_RS03885.
- ATP + dGMP <-> ADP + dGDP in the cytosol. Deoxyguanylate Kinase (dGMP:ATP) (EC 2.7.4.12, 2.7.4.13, 2.7.4.8), encoded by SPAR59_RS11450.
- AMP + dGTP <-> ADP + dGDP in the cytosol. adenylate kinase (dGTP), encoded by 760800.3.207_17.peg.
- ATP + dGDP <-> ADP + dGTP in the cytosol. Nucleoside-Diphosphate Kinase (ATP:dGDP) (EC 2.7.4.6), encoded by SPAR59_RS12550.
- ATP + Deoxyuridine -> ADP + dUMP + H+ in the cytosol. Deoxyuridine Kinase (ATP:Deoxyuridine) (EC 2.7.1.145, 2.7.1.21), encoded by SPAR59_RS08280.
- dUMP + 5,10-Methylenetetrahydrofolate -> 7,8-Dihydrofolate + dTMP in the cytosol. Thymidylate Synthase (EC 2.1.1.45), encoded by 760800.3.596_20.peg.
- ATP + dTMP -> ADP + dTDP in the cytosol. DTMP Kinase (EC 2.7.4.12, 2.7.4.13, 2.7.4.9), encoded by SPAR59_RS07860.
- AMP + dTTP <-> ADP + dTDP in the cytosol. adenylate kinase (dTTP), encoded by 760800.3.207_17.peg.
- ATP + dTDP <-> ADP + dTTP in the cytosol. Nucleoside-Diphosphate Kinase (ATP:dTDP) (EC 2.7.4.6), encoded by SPAR59_RS12550.
- Deoxyuridine + phosphate <-> 2-Deoxy-D-ribose 1-phosphate + uracil in the cytosol. Deoxyuridine Phosphorylase (EC 2.4.2.1, 2.4.2.2, 2.4.2.3, 2.4.2.4), encoded by (SPAR59_RS07320 or SPAR59_RS07340) or SPAR59_RS07370.
- ATP + GDP <-> ADP + GTP in the cytosol. Nucleoside-Diphosphate Kinase (ATP:GDP) (EC 2.7.4.6), encoded by SPAR59_RS12550.
- ATP + UDP <-> ADP + UTP in the cytosol. Nucleoside-Diphosphate Kinase (ATP:UDP) (EC 2.7.4.6), encoded by 760800.3.1946_16.peg.
- ATP + Ammonium + UTP -> ADP + CTP + 2 H+ + phosphate in the cytosol. CTP Synthase (NH3) (EC 6.3.4.2), encoded by SPAR59_RS05210.
- Cytidine + UTP -> CMP + H+ + UDP in the cytosol. UTPcytidine 5-phosphotransferase (EC 2.7.1.48), encoded by SPAR59_RS09140.
- Reduced thioredoxin + UTP -> dUTP + H2O + Oxidized thioredoxin in the cytosol. ribonucleoside-triphosphate reductase (UTP) (EC 1.17.4.2), encoded by SPAR59_RS04020.
- AMP + dUTP <-> ADP + dUDP in the cytosol. adenylate kinase (dUTP), encoded by 760800.3.207_17.peg.
- ATP + dUDP <-> ADP + dUTP in the cytosol. Nucleoside-Diphosphate Kinase (ATP:dUDP) (EC 2.7.4.6), encoded by SPAR59_RS12550.
- AMP + UTP <-> ADP + UDP in the cytosol. Uridine triphosphate:AMP phosphotransferase (EC 2.7.4.10), encoded by 760800.3.207_17.peg.
- Adenosine + phosphate <-> Adenine + alpha-D-Ribose 1-phosphate in the cytosol. Purine-Nucleoside Phosphorylase (Adenosine) (EC 2.4.2.1), encoded by SPAR59_RS07320 or SPAR59_RS07340.
- phosphate + xanthosine <-> alpha-D-Ribose 1-phosphate + Xanthine in the cytosol. Purine-Nucleoside Phosphorylase (Xanthosine) (EC 2.4.2.-, 2.4.2.1), encoded by SPAR59_RS07320 or SPAR59_RS07340.
- ADP + Reduced thioredoxin -> dADP + H2O + Oxidized thioredoxin in the cytosol. Ribonucleoside-Diphosphate Reductase (ADP) (EC 1.17.4.1), encoded by SPAR59_RS09015 and SPAR59_RS09010 and SPAR59_RS03885.
- AMP + dATP <-> ADP + dADP in the cytosol. adenylate kinase (dATP), encoded by 760800.3.207_17.peg.
- dATP + GMP <-> dADP + GDP in the cytosol. guanylate kinase (GMPdATP) (EC 2.7.4.8), encoded by SPAR59_RS11450.
- ATP + dADP <-> ADP + dATP in the cytosol. Nucleoside-Diphosphate Kinase (ATP:dADP) (EC 2.7.4.6), encoded by SPAR59_RS12550.
- ATP + dAMP(2-) <-> ADP + dADP in the cytosol. ATP:AMP Phosphotransferase Ec:2.7.4.11, encoded by SPAR59_RS04155.
- GDP + Reduced thioredoxin -> dGDP + H2O + Oxidized thioredoxin in the cytosol. Ribonucleoside-Diphosphate Reductase (GDP) (EC 1.17.4.1), encoded by SPAR59_RS09015 and SPAR59_RS09010 and SPAR59_RS03885.
- Reduced thioredoxin + UDP -> dUDP + H2O + Oxidized thioredoxin in the cytosol. Ribonucleoside-Diphosphate Reductase (UDP) (EC 1.17.4.1), encoded by SPAR59_RS09015 and SPAR59_RS09010 and SPAR59_RS03885.
- ATP + Reduced thioredoxin -> dATP + H2O + Oxidized thioredoxin in the cytosol. ribonucleoside-triphosphate reductase (ATP) (EC 1.17.4.2), encoded by SPAR59_RS04020.
- GTP + Reduced thioredoxin -> dGTP + H2O + Oxidized thioredoxin in the cytosol. ribonucleoside-triphosphate reductase (GTP) (EC 1.17.4.2), encoded by SPAR59_RS04020.
- ATP + Thymidine -> ADP + dTMP + H+ in the cytosol. Thymidine Kinase (ATP:Thymidine) (EC 2.7.1.145, 2.7.1.21), encoded by SPAR59_RS08280.
- ATP + UMP -> ADP + UDP in the cytosol. uridylate kinase (UMP) (EC 2.7.4.22), no gene assigned.
- L-aspartate + GTP + IMP -> N6-(1,2-Dicarboxyethyl)-AMP + GDP + 2 H+ + phosphate in the cytosol. Adenylosuccinate Synthase (EC 6.3.4.4), encoded by 760800.3.5.peg.
- Cytidine + ITP(3-) -> CMP + H+ + IDP(3-) in the cytosol. ITPcytidine 5-phosphotransferase (EC 2.7.4.14), encoded by SPAR59_RS10795.
- ATP + IDP(3-) <-> ADP + ITP(3-) in the cytosol. Nucleoside-Diphosphate Kinase (ATP:IDP) (EC 2.7.4.6), encoded by SPAR59_RS12550.
- ATP + GMP <-> ADP + GDP in the cytosol. Guanylate Kinase (GMP:ATP) (EC 2.7.4.8), encoded by SPAR59_RS11450.
- GMP + 2 H+ + NADPH -> IMP + NADP+ + Ammonium in the cytosol. GMP Reductase (EC 1.7.1.7), encoded by 760800.3.1290.peg.
- H2O + IMP + NAD+ -> H+ + NADH + Xanthosine 5-phosphate in the cytosol. IMP Dehydrogenase (EC 1.1.1.205), encoded by 760800.3.1458_19.peg.
- ATP + L-glutamine + H2O + Xanthosine 5-phosphate -> AMP + L-glutamate + GMP + 2 H+ + Diphosphate in the cytosol. GMP Synthase (EC 6.3.5.2), encoded by 760800.3.2071_17.peg.

Genes: 760800.3.207_17.peg, SPAR59_RS04155, SPAR59_RS08705, SPAR59_RS08135, 760800.3.5.peg, SPAR59_RS05210, SPAR59_RS09140, SPAR59_RS10795, SPAR59_RS11450, SPAR59_RS07860, SPAR59_RS08280, SPAR59_RS07320, SPAR59_RS07340, SPAR59_RS07370, 760800.3.1290.peg, 760800.3.2071_17.peg, 760800.3.1458_19.peg, SPAR59_RS12550, 760800.3.1946_16.peg, SPAR59_RS09015, SPAR59_RS09010, SPAR59_RS03885, SPAR59_RS04020, 760800.3.596_20.peg

Subsystem: Nucleotide interconversion